Mycolic acid biosynthesis - Paenibacillus sp. CAA11
KEGG pathway pacl00074
Organism: Paenibacillus sp. CAA11 (Prokaryotes > Bacteria > Bacilli > Paenibacillus)
Genes are placed on KEGG's reference pathway by orthology. The organism may not use every step.
Only part of this genome's gene assignments is listed here.
Class: Metabolism > Lipid metabolism

Mycolic acids are alpha-alkyl, beta-hydroxy long-chain fatty acids, which are essential components of the cell walls of mycobacteria and related bacteria such as Nocardia and Rhodococcus. The structures of mycolic acids are composed of a meromycolic chain and an alpha-branch. Functional groups and carbon chain lengths vary depending on the genus, species and strain levels of bacteria. Corynebacteria also synthesize mycolic acids, called corynomycolic acids, which are shorter and less modified than mycobacterial mycolic acids. In mycobacteria, the biosynthetic pathway starts with de novo synthesis and elongation of fatty acids by FAS I and FAS II, respectively. FAS II products undergo further elongation, desaturation and modification to produce meromycolic acids, while carboxylation of very-long-chain acyl-CoA further elongated by FAS I yields carboxyacyl-CoA (alpha-branch). Mycolic beta-ketoester formed by condensation of the activated meromycolic chain and the carboxylated acyl chain, upon reduction, leads to the mature mycolate, TMM (trehalose monomycolate). Mycolyltransferase (Ag85) then catalyzes the transfer of a mycolate from TMM to the cell wall arabinogalactan and to other TMMs to form mAGP and TDM (trehalose dimycolate), respectively.

Reactions:
* Malonyl-CoA + Acyl-carrier protein => Malonyl-[acyl-carrier protein]. Malonyl-CoA + Acyl-carrier protein <=> CoA + Malonyl-[acyl-carrier protein] (R01626, EC 2.3.1.39). Catalysed by [acyl-carrier-protein] S-malonyltransferase: fabD (DCC85_08520).
* Apo-[acyl-carrier protein] => Acyl-carrier protein. CoA + Apo-[acyl-carrier protein] <=> Adenosine 3',5'-bisphosphate + Acyl-carrier protein (R01625, EC 2.7.8.7). Catalysed by holo-[acyl-carrier protein] synthase: acpS (DCC85_03280).
